One subsystem of AGORA2 Pediococcus acidilactici 7 4, a genome-scale metabolic model of Pediococcus acidilactici 7 4, version 2.01: 18 reactions and 16 genes.
Reactions are grouped by the subsystem they have in other AGORA2 strains.

1. alkaline phosphatase (Dihydroneopterin), EC 3.1.3.1
   7,8-dihydroneopterin 3-triphosphate(4-) + 3 H2O -> Dihydroneopterin + 2 H+ + 3 phosphate  (cytoplasm)

2. dihydroneopterin aldolase, EC 4.1.2.25
   Dihydroneopterin -> 2-Amino-4-hydroxy-6-hydroxymethyl-7,8-dihydropteridine + glycolaldehyde  (cytoplasm)
   Genes: 563194.3.454_7.peg

3. dihydropteroate synthase, EC 2.5.1.15
   2-Amino-4-hydroxy-6-hydroxymethyl-7,8-dihydropteridine + 4-Aminobenzoate -> Dihydropteroate + H2O  (cytoplasm)
   Genes: 563194.3.peg.460

4. dihydrofolate synthase, EC 6.3.2.12
   ATP + Dihydropteroate + L-glutamate -> ADP + 7,8-Dihydrofolate + H+ + phosphate  (cytoplasm)
   Genes: 563194.3.1238_11_19.peg or 563194.3.457_11_19.peg or 563194.3.458_11_19.peg

5. dihydrofolate reductase, EC 1.5.1.3
   7,8-Dihydrofolate + NADP+ <-> Folate + NADPH  (cytoplasm)
   Genes: 563194.3.peg.1552

6. Dihydrofolate Reductase, EC 1.5.1.3
   7,8-Dihydrofolate + H+ + NADPH <-> NADP+ + 5,6,7,8-Tetrahydrofolate  (cytoplasm)
   Genes: 563194.3.1552_12.peg

7. TetrahydrofolateL-glutamate gamma-ligase (ADP-forming), EC 6.3.2.17
   ATP + L-glutamate + 5,6,7,8-Tetrahydrofolate -> ADP + H+ + phosphate + Tetrahydrofolyl-[Glu](2)  (cytoplasm)
   Genes: 563194.3.1238_11_19.peg or 563194.3.457_11_19.peg or 563194.3.458_11_19.peg

8. Formate-Tetrahydrofolate Ligase, EC 6.3.2.17
   ATP + Formate + 5,6,7,8-Tetrahydrofolate -> 10-Formyltetrahydrofolate + ADP + phosphate  (cytoplasm)
   Genes: 563194.3.peg.476

9. Folylpolyglutamate Synthetase (10Fthf), EC 6.3.2.17
   10-Formyltetrahydrofolate + ATP + 4 L-glutamate -> 10-formyltetrahydrofolate-[Glu](5) + ADP + 3 H2O + H+ + phosphate  (cytoplasm)
   Genes: 563194.3.peg.1238 or (563194.3.peg.457 and 563194.3.peg.458) or (563194.3.peg.457 and 563194.3.peg.458)

10. Methenyltetrahydrofolate Cyclohydrolase, EC 3.5.4.9
   H2O + 5,10-Methenyltetrahydrofolate <-> 10-Formyltetrahydrofolate + H+  (cytoplasm)
   Genes: 563194.3.peg.476 or 563194.3.peg.603

11. 2-amino-4-hydroxy-6-hydroxymethyldihydropteridine diphosphokinase, EC 2.7.6.3
   2-Amino-4-hydroxy-6-hydroxymethyl-7,8-dihydropteridine + ATP -> 2-Amino-4-hydroxy-6-hydroxymethyl-7,8-dihydropteridine diphosphate + AMP + H+  (cytoplasm)
   Genes: 563194.3.455.peg

12. dihydropteroate synthase, EC 2.5.1.15
   2-Amino-4-hydroxy-6-hydroxymethyl-7,8-dihydropteridine diphosphate + 4-Aminobenzoate -> Dihydropteroate + Diphosphate  (cytoplasm)
   Genes: 563194.3.460.peg

13. 5-Formethyltetrahydrofolate Cyclo-Ligase, EC 6.3.3.2
   5-formyltetrahydrofolate(2-) + ATP -> ADP + 5,10-Methenyltetrahydrofolate + phosphate  (cytoplasm)
   Genes: 563194.3.peg.627

14. Methylenetetrahydrofolate Dehydrogenase (NADP), EC 1.5.1.5
   5,10-Methylenetetrahydrofolate + NADP+ <-> 5,10-Methenyltetrahydrofolate + NADPH  (cytoplasm)
   Genes: 563194.3.peg.603

15. GTP 7, 8-8, 9-Dihydrolase, EC 3.5.4.16
   GTP + H2O -> Formamidopyrimidine nucleoside triphosphate  (cytoplasm)
   Genes: 563194.3.peg.456

16. Formamidopyrimidine Nucleoside Triphosphate 7, 8-8, 9-Dihydrolase, EC 3.5.4.16
   Formamidopyrimidine nucleoside triphosphate + H2O -> 2,5-Diaminopyrimidine nucleoside triphosphate + Formate + H+  (cytoplasm)
   Genes: 563194.3.peg.456

17. GTP 7, 8-8, 9-Dihydrolase, EC 3.5.4.16
   2,5-Diaminopyrimidine nucleoside triphosphate -> 2,5-Diamino-6-(5-triphosphoryl-3,4-trihydroxy-2-oxopentyl)- amino-4-oxopyrimidine  (cytoplasm)
   Genes: 563194.3.peg.456

18. 2-Amino-4-Hydroxy-6- (Erythro-1, 2, 3-Trihydroxypropyl) Dihydropteridine Triphosphate 7, 8-8, 9-Dihydrolase, EC 3.5.4.16
   7,8-dihydroneopterin 3-triphosphate(4-) + H2O -> 2,5-Diamino-6-(5-triphosphoryl-3,4-trihydroxy-2-oxopentyl)- amino-4-oxopyrimidine  (cytoplasm)
   Genes: 563194.3.peg.456

Genes: 563194.3.peg.1552, 563194.3.1552_12.peg, 563194.3.1238_11_19.peg, 563194.3.457_11_19.peg, 563194.3.458_11_19.peg, 563194.3.454_7.peg, 563194.3.peg.460, 563194.3.460.peg, 563194.3.peg.1238, 563194.3.peg.457, 563194.3.peg.458, 563194.3.peg.627, 563194.3.peg.476, 563194.3.455.peg, 563194.3.peg.603, 563194.3.peg.456

Subsystem: Folate metabolism